Mada106 (Talon-Jost/SynCom): L-histidine biosynthesis
Organism: an organism or community that the file does not name
11 reactions and 9 genes.

1. 1-(5-phospho-D-ribosyl)-ATP:diphosphate phospho-alpha-D-ribosyl-transferase (rxn00789_c0), EC 2.4.2.17
   ATP + PRPP -> PPi + H+ + Phosphoribosyl-ATP  (cytosol)
   Genes: gnl_DSMZ_unitig_0_quiver_consensus_1763270_1762434
   KEGG R01071; MetaNetX MNXR96132

2. Phosphoribosyl-ATP pyrophosphohydrolase (rxn02834_c0), EC 3.6.1.31
   H2O + Phosphoribosyl-ATP -> PPi + 2 H+ + Phosphoribosyl-AMP  (cytosol)
   KEGG R04035; MetaNetX MNXR103155

3. 1-(5-phospho-D-ribosyl)-AMP 1,6-hydrolase (rxn02835_c0), EC 3.5.4.19
   H2O + Phosphoribosyl-AMP <-> phosphoribosylformiminoaicar-phosphate  (cytosol)
   KEGG R04037; MetaNetX MNXR103154

4. N-(5'-Phospho-D-ribosylformimino)-5-amino-1- (5''-phospho-D-ribosyl)-4-imidazolecarboxamide ketol-isomerase (rxn03175_c0), EC 5.3.1.16
   H+ + phosphoribosylformiminoaicar-phosphate <-> phosphoribulosylformimino-AICAR-phosphate  (cytosol)
   Genes: gnl_DSMZ_unitig_0_quiver_consensus_1855908_1855201
   KEGG R04640; MetaNetX MNXR103169

5. Imidazole-glycerol-3-phosphate synthase (rxn03135_c0), EC 4.3.2.10
   2 H+ + L-Glutamate + D-erythro-imidazol-glycerol-phosphate + AICAR <-> L-Glutamine + phosphoribulosylformimino-AICAR-phosphate  (cytosol)
   Genes: gnl_DSMZ_unitig_0_quiver_consensus_1761355_1760585 and gnl_DSMZ_unitig_0_quiver_consensus_1856555_1855923
   KEGG R04558; MetaNetX MNXR100811

6. L-Histidinol-phosphate phosphohydrolase (rxn02160_c0), EC 3.1.3.15
   H2O + L-histidinol-phosphate -> Phosphate + L-Histidinol  (cytosol)
   Genes: gnl_DSMZ_unitig_0_quiver_consensus_750255_749470
   KEGG R03013; MetaNetX MNXR100642

7. L-Histidinol:NAD+ oxidoreductase (rxn00859_c0), EC 1.1.1.23
   H2O + 2 NAD + L-Histidinol -> 3 H+ + 2 NADH + L-Histidine  (cytosol)
   Genes: gnl_DSMZ_unitig_0_quiver_consensus_1860235_1858910
   KEGG R01158; MetaNetX MNXR100587

8. L-Histidinol:NAD+ oxidoreductase (rxn02159_c0), EC 1.1.1.23
   NAD + L-Histidinol <-> H+ + NADH + L-Histidinal  (cytosol)
   Genes: gnl_DSMZ_unitig_0_quiver_consensus_1860235_1858910
   KEGG R03012; MetaNetX MNXR107887

9. L-Histidinal:NAD+ oxidoreductase (rxn00863_c0), EC 1.1.1.23
   H2O + NAD + L-Histidinal -> 2 H+ + NADH + L-Histidine  (cytosol)
   Genes: gnl_DSMZ_unitig_0_quiver_consensus_1860235_1858910
   KEGG R01163; MetaNetX MNXR106847

10. 5-Amino-2-oxopentanoate:2-oxoglutarate aminotransferase (rxn02320_c0), EC 2.6.1.9
   2-Oxoglutarate + L-histidinol-phosphate <-> L-Glutamate + imidazole acetol-phosphate  (cytosol)
   Genes: gnl_DSMZ_unitig_0_quiver_consensus_1858871_1857804 or gnl_DSMZ_unitig_0_quiver_consensus_2819048_2820094
   KEGG R03243; MetaNetX MNXR95852

11. D-erythro-1-(Imidazol-4-yl)glycerol 3-phosphate hydro-lyase (rxn02473_c0), EC 4.2.1.19
   D-erythro-imidazol-glycerol-phosphate -> H2O + imidazole acetol-phosphate  (cytosol)
   Genes: gnl_DSMZ_unitig_0_quiver_consensus_1857765_1857172
   KEGG R03457; MetaNetX MNXR100813